Path2Models BMID000000140730: Limonene and pinene degradation
Organism: Staphylococcus aureus (strain ED98)
1 reaction and 3 genes.
The model assigns no subsystems; reactions are grouped by the KEGG pathway of their KEGG reaction, so a group may be only a fragment of its pathway. Arrows are two-way because the pipeline did not curate directions.

- H2O + perillyl aldehyde + NAD(+) ⇌ 2 H(+) + NADH(2-) + perillate in the intracellular. Aldehyde:NAD+ oxidoreductase (EC 1.2.1.3), encoded by SAAV_0135 or SAAV_1988 or SAAV_2177.